RNA polymerase - Bacillus anthracis A16R
KEGG pathway banr03020
Organism: Bacillus anthracis A16R (Prokaryotes > Bacteria > Bacilli > Bacillus)
The steps and any description are KEGG's general ones. This genome's genes are matched to them by orthology.
Class: Genetic Information Processing > Transcription

Genes
  A16R_01110: DNA-directed RNA polymerase subunit beta [K03043; EC 2.7.7.6]
  A16R_58285: DNA-directed RNA polymerase subunit beta' [K03046; EC 2.7.7.6]
  A16R_01470: DNA-directed RNA polymerase subunit alpha [K03040; EC 2.7.7.6]
  A16R_40650: DNA-directed RNA polymerase subunit omega [K03060; EC 2.7.7.6]
  A16R_56610: DNA-directed RNA polymerase subunit delta [K03048]
